Isoprenoid Biosynthesis in Plasmodium falciparum 3D7
Subsystem of pfal_PDHapi_KO (Chenmengpin/computational-biology), a genome-scale metabolic model of Plasmodium falciparum 3D7. It holds 8 reactions and 7 genes.

1. 1-deoxy-D-xylulose5-phosphatesynthase,apicoplast (DXPSc)
   Glyceraldehyde3-phosphate + H+ + Pyruvate => CO2 + 1-deoxy-D-xylulose5-phosphate  (chloroplast)
   Genes: DXS [PF3D7_1337200]

2. 1-deoxy-D-xylulosereductoisomerase,apicoplast (DXPRIic)
   1-deoxy-D-xylulose5-phosphate + H+ + Nicotinamideadeninedinucleotidephosphate-reduced => 2-C-methyl-D-erythritol4-phosphate + Nicotinamideadeninedinucleotidephosphate  (chloroplast)
   Genes: DXR [PF3D7_1467300]

3. 2-C-methyl-D-erythritol4-phosphatecytidylyltransferase(apicoplast) (MEPCTc)
   2-C-methyl-D-erythritol4-phosphate + CTP + H+ => 4-(cytidine5-diphospho)-2-C-methyl-D-erythritol + Diphosphate  (chloroplast)
   Genes: IspD [PF3D7_0106900]

4. 4-(cytidine5-diphospho)-2-C-methyl-D-erythritolkinase,apicoplast (CDPMEKc)
   4-(cytidine5-diphospho)-2-C-methyl-D-erythritol + ATP => 2-phospho-4-(cytidine5-diphospho)-2-C-methyl-D-erythritol + ADP + H+  (chloroplast)
   Genes: IspE [PF3D7_0503100]

5. 2-C-methyl-D-erythritol2,4-cyclodiphosphatesynthase,apicoplast (MECDPSc)
   2-phospho-4-(cytidine5-diphospho)-2-C-methyl-D-erythritol => 2-C-methyl-D-erythritol2,4-cyclodiphosphate + CMP  (chloroplast)
   Genes: IspF [PF3D7_0209300]

6. 2C-methyl-D-erythritol2,4cyclodiphosphatedehydratase(NADP),apicoplast (MECDPDH2yc)
   2-C-methyl-D-erythritol2,4-cyclodiphosphate + Nicotinamideadeninedinucleotidephosphate-reduced => 1-hydroxy-2-methyl-2-(E)-butenyl4-diphosphate + H2O + Nicotinamideadeninedinucleotidephosphate  (chloroplast)
   Genes: ISPG [PF3D7_1022800]

7. 1-hydroxy-2-methyl-2-(E)-butenyl4-diphosphatereductase(dmpp)(NADP),apicoplast (DMPPSyc)
   H+ + 1-hydroxy-2-methyl-2-(E)-butenyl4-diphosphate + Nicotinamideadeninedinucleotidephosphate-reduced => Dimethylallyldiphosphate + H2O + Nicotinamideadeninedinucleotidephosphate  (chloroplast)
   Genes: LytB [PF3D7_0104400]

8. 1-hydroxy-2-methyl-2-(E)-butenyl4-diphosphatereductase(ipdp)(NADP),apicoplast (IPDPSyc)
   H+ + 1-hydroxy-2-methyl-2-(E)-butenyl4-diphosphate + Nicotinamideadeninedinucleotidephosphate-reduced => H2O + Isopentenyldiphosphate + Nicotinamideadeninedinucleotidephosphate  (chloroplast)
   Genes: LytB [PF3D7_0104400]

Genes: IspE, LytB, DXR, DXS, ISPG, IspF, IspD